modelPP_HSA (edkerk/pcSecYeastSpecies): Transport (part 6 of 35)
Organism: Komagataella phaffii GS115
6212 reactions and 186 genes.
The model file names no subsystems; reactions are grouped by the subsystem or pathway that their identifiers have in BiGG, VMH, KEGG or MetaCyc, so a group may be only a fragment of its pathway.

1260. PAS_chr1-1_0069_OG_M1_M8_GNG_G4_GOG_G1_mature_GLER3_final demand (PAS_chr1-1_0069_GLER3_Final_demand)
   PAS_chr1-1_0069_mature [endoplasmic reticulum] → PAS_chr1-1_0069_folding [endoplasmic reticulum membrane]

1261. GLYCt2_no_1_fwd_complex_formation
   PAS_chr1-1_0069_folding [endoplasmic reticulum membrane] → GLYCt2_no_1_fwd_complex [cytoplasm]

1262. PAS_chr1-1_0081_Post_translation_PSTA_sec_BIP_NEFS_complex
   8 H2O [cytoplasm] + 8 ATP [cytoplasm] + PAS_chr1-1_0081_translocate_3 [cytoplasm] → 8 H+ [cytoplasm] + 8 Phosphate [cytoplasm] + 8 ADP [cytoplasm] + PAS_chr1-1_0081 [endoplasmic reticulum]

1263. PAS_chr1-1_0081_Signal peptidase (PAS_chr1-1_0081_Post_translation_TC_sec_SPC_complex)
   H2O [cytoplasm] + PAS_chr1-1_0081_translocate_3 [cytoplasm] → PAS_chr1-1_0081 [endoplasmic reticulum] + PAS_chr1-1_0081_sp [endoplasmic reticulum]

1264. PAS_chr1-1_0081_export sp to cytosol (PAS_chr1-1_0081_export_sp_to_c)
   PAS_chr1-1_0081_sp [endoplasmic reticulum] → PAS_chr1-1_0081_sp [cytoplasm]

1265. PAS_chr1-1_0081_Survaliancecplx formation of misfoled protein_Yos9p_Hrd1p_Hrd3p (PAS_chr1-1_0081_ERADL_sec_Sbh1p_Sss1p_Ssh1p_Cdc48p_Ubx2p_Ufd1p_Npl4p_complex)
   8 Ubiquitin_for_Transfer [cytoplasm] + PAS_chr1-1_0081_misf_G5 [endoplasmic reticulum] → 8 Ubiquitin [cytoplasm] + PAS_chr1-1_0081_misf_G6 [cytoplasm]

1266. PAS_chr1-1_0081_COPII_common_ERGLA_Sec12p_Sar1p_Sec23p_Sec24p_Erv29p COPII formation (PAS_chr1-1_0081_COPII_ERGL_sec_Sec13p_Sec31p_Sec16p_Sed4p_Sec5p_Sec17p_complex)
   PAS_chr1-1_0081_COP_coated [endoplasmic reticulum] → PAS_chr1-1_0081_COP_coated [cytoplasm]

1267. PAS_chr1-1_0081_COPII_common_ERGLA_Ypt1p_Uso1p_bug1p_Bet3p_Bet5p_Trs20p_Trs23p_Trs31p_Trs33p COPII fusion (PAS_chr1-1_0081_COPII_ERGL_sec_Ypt1p_Uso1p_bug1p_Bet3p_Bet5p_Trs20p_Trs23p_Trs31p_Trs33p_complex)
   H2O [cytoplasm] + GTP [cytoplasm] + PAS_chr1-1_0081_COP_coated [cytoplasm] → H+ [cytoplasm] + Phosphate [cytoplasm] + GDP [cytoplasm] + PAS_chr1-1_0081 [Golgi]

1268. PAS chr1-1 0081 mature transportFromGolgiToOthercompartment (PAS_chr1-1_0081_transportFromGolgiToOthercompartment)
   PAS_chr1-1_0081_mature [Golgi] → PAS_chr1-1_0081_folding [mitochondrion]

1269. H2Stm_no_1_fwd_complex_formation
   PAS_chr1-1_0081_folding [mitochondrion] → H2Stm_no_1_fwd_complex [cytoplasm]

1270. H2Stm_no_1_rvs_complex_formation
   PAS_chr1-1_0081_folding [mitochondrion] → H2Stm_no_1_rvs_complex [cytoplasm]

1271. OAAt2m_no_1_fwd_complex_formation
   PAS_chr1-1_0081_folding [mitochondrion] → OAAt2m_no_1_fwd_complex [cytoplasm]

1272. PAS_chr1-1_0103 Signal peptidase (PAS_chr1-1_0103_co_translation_TC_sec_SPC_complex)
   H2O [cytoplasm] + PAS_chr1-1_0103_translocate_3 [cytoplasm] → PAS_chr1-1_0103 [endoplasmic reticulum] + PAS_chr1-1_0103_sp [endoplasmic reticulum]

1273. PAS_chr1-1_0103_export sp to cytosol (PAS_chr1-1_0103_export_sp_to_c)
   PAS_chr1-1_0103_sp [endoplasmic reticulum] → PAS_chr1-1_0103_sp [cytoplasm]

1274. PAS_chr1-1_0103_OG_M1_M9_Survaliancecplx formation of misfoled protein_Yos9p_Hrd1p_Hrd3p (PAS_chr1-1_0103_ERADL_sec_Sbh1p_Sss1p_Ssh1p_Cdc48p_Ubx2p_Ufd1p_Npl4p_complex)
   8 Ubiquitin_for_Transfer [cytoplasm] + PAS_chr1-1_0103_OG_M1_M9_misf_G5 [endoplasmic reticulum] → 8 Ubiquitin [cytoplasm] + PAS_chr1-1_0103_OG_M1_M9_misf_G6 [cytoplasm]

1275. PAS chr1-1 0103 OG M1 M9 ERAD sec Dsk2p Rad23p Png1p Uba1p complex (PAS_chr1-1_0103_ERAD7A_sec_Dsk2p_Rad23p_Png1p_Uba1p_complex)
   PAS_chr1-1_0103_OG_M1_M9_misf_G6 [cytoplasm] → 2 N-Acetyl-D-glucosamine 1-phosphate [cytoplasm] + 9 D-Mannose [endoplasmic reticulum] + PAS_chr1-1_0103_misfolding [cytoplasm]

1276. PAS_chr1-1_0103_OG_M1_M8_COPII_common_ERGLA_Sec12p_Sar1p_Sec23p_Sec24p_Erv29p COPII formation (PAS_chr1-1_0103_COPII_ERGL_sec_Sec13p_Sec31p_Sec16p_Sed4p_Sec5p_Sec17p_complex)
   PAS_chr1-1_0103_OG_M1_M8_COP_coated [endoplasmic reticulum] → PAS_chr1-1_0103_OG_M1_M8_COP_coated [cytoplasm]

1277. PAS_chr1-1_0103_OG_M1_M8_COPII_common_ERGLA_Ypt1p_Uso1p_Bet3p_Bet5p_Trs20p_Trs23p_Trs31p_Trs33p COPII fusion (PAS_chr1-1_0103_COPII_ERGL_sec_Ypt1p_Uso1p_Bet3p_Bet5p_Trs20p_Trs23p_Trs31p_Trs33p_complex)
   H2O [cytoplasm] + GTP [cytoplasm] + PAS_chr1-1_0103_OG_M1_M8_COP_coated [cytoplasm] → H+ [cytoplasm] + Phosphate [cytoplasm] + GDP [cytoplasm] + PAS_chr1-1_0103_OG_M1_M8 [Golgi]

1278. PAS chr1-1 0103 OG M1 M8 GNG G4 GOG G1 mature HDSVI Arf1p Pep12p Swa2p Chc1p Clc1p Apl4p Apl2p Apm1p Aps1p (PAS_chr1-1_0103_HDSVI_sec_Arf1p_Pep12p_Swa2p_Chc1p_Clc1p_Apl4p_Apl2p_Apm1p_Aps1p_complex)
   H2O [cytoplasm] + GTP [cytoplasm] + PAS_chr1-1_0103_OG_M1_M8_GNG_G4_GOG_G1_mature [Golgi] → H+ [cytoplasm] + Phosphate [cytoplasm] + GDP [cytoplasm] + PAS_chr1-1_0103_OG_M1_M8_GNG_G4_GOG_G1_mature [cell envelope]

1279. PAS chr1-1 0103 OG M1 M8 GNG G4 GOG G1 mature HDSVII Vps1p Chc1p Clc1p (PAS_chr1-1_0103_HDSVII_sec_Vps1p_Chc1p_Clc1p_complex)
   H2O [cytoplasm] + GTP [cytoplasm] + PAS_chr1-1_0103_OG_M1_M8_GNG_G4_GOG_G1_mature [cell envelope] → H+ [cytoplasm] + Phosphate [cytoplasm] + GDP [cytoplasm] + PAS_chr1-1_0103_folding [extracellular]

1280. CHTNDA_no_1_fwd_complex_formation
   PAS_chr1-1_0103_folding [extracellular] → CHTNDA_no_1_fwd_complex [cytoplasm]

1281. CHTNDAe_no_1_fwd_complex_formation
   PAS_chr1-1_0103_folding [extracellular] → CHTNDAe_no_1_fwd_complex [cytoplasm]

1282. PAS_chr1-1_0117_Post_translation_PSTA_sec_BIP_NEFS_complex
   31 H2O [cytoplasm] + 31 ATP [cytoplasm] + PAS_chr1-1_0117_translocate_3 [cytoplasm] → 31 H+ [cytoplasm] + 31 Phosphate [cytoplasm] + 31 ADP [cytoplasm] + PAS_chr1-1_0117 [endoplasmic reticulum]

1283. PAS_chr1-1_0117_Signal peptidase (PAS_chr1-1_0117_Post_translation_TC_sec_SPC_complex)
   H2O [cytoplasm] + PAS_chr1-1_0117_translocate_3 [cytoplasm] → PAS_chr1-1_0117 [endoplasmic reticulum] + PAS_chr1-1_0117_sp [endoplasmic reticulum]

1284. PAS_chr1-1_0117_export sp to cytosol (PAS_chr1-1_0117_export_sp_to_c)
   PAS_chr1-1_0117_sp [endoplasmic reticulum] → PAS_chr1-1_0117_sp [cytoplasm]

1285. PAS_chr1-1_0117_Survaliancecplx formation of misfoled protein_Yos9p_Hrd1p_Hrd3p (PAS_chr1-1_0117_ERADL_sec_Sbh1p_Sss1p_Ssh1p_Cdc48p_Ubx2p_Ufd1p_Npl4p_complex)
   8 Ubiquitin_for_Transfer [cytoplasm] + PAS_chr1-1_0117_misf_G5 [endoplasmic reticulum] → 8 Ubiquitin [cytoplasm] + PAS_chr1-1_0117_misf_G6 [cytoplasm]

1286. PAS_chr1-1_0117_COPII_common_ERGLA_Sec12p_Sar1p_Sec23p_Sec24p_Erv29p COPII formation (PAS_chr1-1_0117_COPII_ERGL_sec_Sec13p_Sec31p_Sec16p_Sed4p_Sec5p_Sec17p_complex)
   PAS_chr1-1_0117_COP_coated [endoplasmic reticulum] → PAS_chr1-1_0117_COP_coated [cytoplasm]

1287. PAS_chr1-1_0117_COPII_common_ERGLA_Ypt1p_Uso1p_bug1p_Bet3p_Bet5p_Trs20p_Trs23p_Trs31p_Trs33p COPII fusion (PAS_chr1-1_0117_COPII_ERGL_sec_Ypt1p_Uso1p_bug1p_Bet3p_Bet5p_Trs20p_Trs23p_Trs31p_Trs33p_complex)
   H2O [cytoplasm] + GTP [cytoplasm] + PAS_chr1-1_0117_COP_coated [cytoplasm] → H+ [cytoplasm] + Phosphate [cytoplasm] + GDP [cytoplasm] + PAS_chr1-1_0117 [Golgi]

1288. PAS chr1-1 0117 mature LDSV Arf1p Sec3p Sec5p Sec6p Sec8p Sec10p Sec15p Exo70p Exo84p Sec4p Chc1p Clc1p (PAS_chr1-1_0117_LDSV_sec_Arf1p_Sec3p_Sec5p_Sec6p_Sec8p_Sec10p_Sec15p_Exo70p_Exo84p_Sec4p_Chc1p_Clc1p_complex)
   H2O [cytoplasm] + GTP [cytoplasm] + PAS_chr1-1_0117_mature [Golgi] → H+ [cytoplasm] + Phosphate [cytoplasm] + GDP [cytoplasm] + PAS_chr1-1_0117_folding [cell envelope]

1289. NTP1_no_7_fwd_complex_formation
   PAS_chr1-1_0117_folding [cell envelope] → NTP1_no_7_fwd_complex [cytoplasm]

1290. Importing PAS_chr1-1_0124 into m (PAS_chr1-1_0124_importing_m)
   PAS_chr1-1_0124_peptide [cytoplasm] → PAS_chr1-1_0124_peptide [mitochondrion]

1291. export PAS_chr1-1_0124 subunit from m (PAS_chr1-1_0124_subunit_export_m)
   PAS_chr1-1_0124_subunit [mitochondrion] → PAS_chr1-1_0124_subunit [cytoplasm]

1292. export PAS_chr1-1_0124 subunit from m (PAS_chr11_0124_subunit_export_m)
   PAS_chr1-1_0124_subunit [mitochondrion] → PAS_chr1-1_0124_subunit [cytoplasm]

1293. PAS_chr1-1_0127 Signal peptidase (PAS_chr1-1_0127_co_translation_TC_sec_SPC_complex)
   H2O [cytoplasm] + PAS_chr1-1_0127_translocate_3 [cytoplasm] → PAS_chr1-1_0127 [endoplasmic reticulum] + PAS_chr1-1_0127_sp [endoplasmic reticulum]

1294. PAS_chr1-1_0127_export sp to cytosol (PAS_chr1-1_0127_export_sp_to_c)
   PAS_chr1-1_0127_sp [endoplasmic reticulum] → PAS_chr1-1_0127_sp [cytoplasm]

1295. PAS_chr1-1_0127_M9_Survaliancecplx formation of misfoled protein_Yos9p_Hrd1p_Hrd3p (PAS_chr1-1_0127_ERADL_sec_Sbh1p_Sss1p_Ssh1p_Cdc48p_Ubx2p_Ufd1p_Npl4p_complex)
   8 Ubiquitin_for_Transfer [cytoplasm] + PAS_chr1-1_0127_M9_misf_G5 [endoplasmic reticulum] → 8 Ubiquitin [cytoplasm] + PAS_chr1-1_0127_M9_misf_G6 [cytoplasm]

1296. PAS chr1-1 0127 M9 ERAD sec Dsk2p Rad23p Png1p Uba1p complex (PAS_chr1-1_0127_ERAD7A_sec_Dsk2p_Rad23p_Png1p_Uba1p_complex)
   PAS_chr1-1_0127_M9_misf_G6 [cytoplasm] → 2 N-Acetyl-D-glucosamine 1-phosphate [cytoplasm] + 7 D-Mannose [endoplasmic reticulum] + PAS_chr1-1_0127_misfolding [cytoplasm]

1297. PAS_chr1-1_0127_M8_COPII_common_ERGLA_Sec12p_Sar1p_Sec23p_Sec24p_Erv29p COPII formation (PAS_chr1-1_0127_COPII_ERGL_sec_Sec13p_Sec31p_Sec16p_Sed4p_Sec5p_Sec17p_complex)
   PAS_chr1-1_0127_M8_COP_coated [endoplasmic reticulum] → PAS_chr1-1_0127_M8_COP_coated [cytoplasm]

1298. PAS_chr1-1_0127_M8_COPII_common_ERGLA_Ypt1p_Uso1p_Bet3p_Bet5p_Trs20p_Trs23p_Trs31p_Trs33p COPII fusion (PAS_chr1-1_0127_COPII_ERGL_sec_Ypt1p_Uso1p_Bet3p_Bet5p_Trs20p_Trs23p_Trs31p_Trs33p_complex)
   H2O [cytoplasm] + GTP [cytoplasm] + PAS_chr1-1_0127_M8_COP_coated [cytoplasm] → H+ [cytoplasm] + Phosphate [cytoplasm] + GDP [cytoplasm] + PAS_chr1-1_0127_M8 [Golgi]

1299. PAS chr1-1 0127 M8 GNG G4 mature HDSVI Arf1p Pep12p Swa2p Chc1p Clc1p Apl4p Apl2p Apm1p Aps1p (PAS_chr1-1_0127_HDSVI_sec_Arf1p_Pep12p_Swa2p_Chc1p_Clc1p_Apl4p_Apl2p_Apm1p_Aps1p_complex)
   H2O [cytoplasm] + GTP [cytoplasm] + PAS_chr1-1_0127_M8_GNG_G4_mature [Golgi] → H+ [cytoplasm] + Phosphate [cytoplasm] + GDP [cytoplasm] + PAS_chr1-1_0127_M8_GNG_G4_mature [cell envelope]

1300. PAS chr1-1 0127 M8 GNG G4 mature HDSVII Vps1p Chc1p Clc1p (PAS_chr1-1_0127_HDSVII_sec_Vps1p_Chc1p_Clc1p_complex)
   H2O [cytoplasm] + GTP [cytoplasm] + PAS_chr1-1_0127_M8_GNG_G4_mature [cell envelope] → H+ [cytoplasm] + Phosphate [cytoplasm] + GDP [cytoplasm] + PAS_chr1-1_0127_folding [extracellular]

1301. BBHOX_no_1_fwd_complex_formation
   PAS_chr1-1_0127_folding [extracellular] → BBHOX_no_1_fwd_complex [cytoplasm]

1302. Importing PAS_chr1-1_0129 into m (PAS_chr1-1_0129_importing_m)
   PAS_chr1-1_0129_peptide [cytoplasm] → PAS_chr1-1_0129_peptide [mitochondrion]

1303. export PAS_chr1-1_0129 subunit from m (PAS_chr1-1_0129_subunit_export_m)
   PAS_chr1-1_0129_subunit [mitochondrion] → PAS_chr1-1_0129_subunit [cytoplasm]

1304. export PAS_chr1-1_0129 subunit from m (PAS_chr11_0129_subunit_export_m)
   PAS_chr1-1_0129_subunit [mitochondrion] → PAS_chr1-1_0129_subunit [cytoplasm]

1305. Importing PAS_chr1-1_0155 into n (PAS_chr1-1_0155_importing_n)
   PAS_chr1-1_0155_peptide [cytoplasm] → PAS_chr1-1_0155_peptide [nucleus]

1306. export PAS_chr1-1_0155 subunit from n (PAS_chr1-1_0155_subunit_export_n)
   PAS_chr1-1_0155_subunit [nucleus] → PAS_chr1-1_0155_subunit [cytoplasm]

1307. export PAS_chr1-1_0155 subunit from n (PAS_chr11_0155_subunit_export_n)
   PAS_chr1-1_0155_subunit [nucleus] → PAS_chr1-1_0155_subunit [cytoplasm]

1308. PAS_chr1-1_0158_Post_translation_PSTA_sec_BIP_NEFS_complex
   7 H2O [cytoplasm] + 7 ATP [cytoplasm] + PAS_chr1-1_0158_translocate_3 [cytoplasm] → 7 H+ [cytoplasm] + 7 Phosphate [cytoplasm] + 7 ADP [cytoplasm] + PAS_chr1-1_0158 [endoplasmic reticulum]

1309. PAS_chr1-1_0158_Signal peptidase (PAS_chr1-1_0158_Post_translation_TC_sec_SPC_complex)
   H2O [cytoplasm] + PAS_chr1-1_0158_translocate_3 [cytoplasm] → PAS_chr1-1_0158 [endoplasmic reticulum] + PAS_chr1-1_0158_sp [endoplasmic reticulum]

1310. PAS_chr1-1_0158_export sp to cytosol (PAS_chr1-1_0158_export_sp_to_c)
   PAS_chr1-1_0158_sp [endoplasmic reticulum] → PAS_chr1-1_0158_sp [cytoplasm]

1311. PAS_chr1-1_0158_Survaliancecplx formation of misfoled protein_Yos9p_Hrd1p_Hrd3p (PAS_chr1-1_0158_ERADL_sec_Sbh1p_Sss1p_Ssh1p_Cdc48p_Ubx2p_Ufd1p_Npl4p_complex)
   8 Ubiquitin_for_Transfer [cytoplasm] + PAS_chr1-1_0158_misf_G5 [endoplasmic reticulum] → 8 Ubiquitin [cytoplasm] + PAS_chr1-1_0158_misf_G6 [cytoplasm]

1312. PAS_chr1-1_0158_COPII_common_ERGLA_Sec12p_Sar1p_Sec23p_Sec24p_Erv29p COPII formation (PAS_chr1-1_0158_COPII_ERGL_sec_Sec13p_Sec31p_Sec16p_Sed4p_Sec5p_Sec17p_complex)
   PAS_chr1-1_0158_COP_coated [endoplasmic reticulum] → PAS_chr1-1_0158_COP_coated [cytoplasm]

1313. PAS_chr1-1_0158_COPII_common_ERGLA_Ypt1p_Uso1p_bug1p_Bet3p_Bet5p_Trs20p_Trs23p_Trs31p_Trs33p COPII fusion (PAS_chr1-1_0158_COPII_ERGL_sec_Ypt1p_Uso1p_bug1p_Bet3p_Bet5p_Trs20p_Trs23p_Trs31p_Trs33p_complex)
   H2O [cytoplasm] + GTP [cytoplasm] + PAS_chr1-1_0158_COP_coated [cytoplasm] → H+ [cytoplasm] + Phosphate [cytoplasm] + GDP [cytoplasm] + PAS_chr1-1_0158 [Golgi]

1314. PAS chr1-1 0158 mature LDSV Arf1p Sec3p Sec5p Sec6p Sec8p Sec10p Sec15p Exo70p Exo84p Sec4p Chc1p Clc1p (PAS_chr1-1_0158_LDSV_sec_Arf1p_Sec3p_Sec5p_Sec6p_Sec8p_Sec10p_Sec15p_Exo70p_Exo84p_Sec4p_Chc1p_Clc1p_complex)
   H2O [cytoplasm] + GTP [cytoplasm] + PAS_chr1-1_0158_mature [Golgi] → H+ [cytoplasm] + Phosphate [cytoplasm] + GDP [cytoplasm] + PAS_chr1-1_0158_folding [cell envelope]

1315. NH4ti_no_1_fwd_complex_formation
   PAS_chr1-1_0158_folding [cell envelope] → NH4ti_no_1_fwd_complex [cytoplasm]

1316. Importing PAS_chr1-1_0169 into m (PAS_chr1-1_0169_importing_m)
   PAS_chr1-1_0169_peptide [cytoplasm] → PAS_chr1-1_0169_peptide [mitochondrion]

1317. export PAS_chr1-1_0169 subunit from m (PAS_chr1-1_0169_subunit_export_m)
   PAS_chr1-1_0169_subunit [mitochondrion] → PAS_chr1-1_0169_subunit [cytoplasm]

1318. export PAS_chr1-1_0169 subunit from m (PAS_chr11_0169_subunit_export_m)
   PAS_chr1-1_0169_subunit [mitochondrion] → PAS_chr1-1_0169_subunit [cytoplasm]

1319. PAS_chr1-1_0172_Post_translation_PSTA_sec_BIP_NEFS_complex
   3 H2O [cytoplasm] + 3 ATP [cytoplasm] + PAS_chr1-1_0172_translocate_3 [cytoplasm] → 3 H+ [cytoplasm] + 3 Phosphate [cytoplasm] + 3 ADP [cytoplasm] + PAS_chr1-1_0172 [endoplasmic reticulum]

1320. PAS_chr1-1_0172_Signal peptidase (PAS_chr1-1_0172_Post_translation_TC_sec_SPC_complex)
   H2O [cytoplasm] + PAS_chr1-1_0172_translocate_3 [cytoplasm] → PAS_chr1-1_0172 [endoplasmic reticulum] + PAS_chr1-1_0172_sp [endoplasmic reticulum]

1321. PAS_chr1-1_0172_export sp to cytosol (PAS_chr1-1_0172_export_sp_to_c)
   PAS_chr1-1_0172_sp [endoplasmic reticulum] → PAS_chr1-1_0172_sp [cytoplasm]

1322. PAS_chr1-1_0172_DSB_Survaliancecplx formation of misfoled protein_Yos9p_Hrd1p_Hrd3p (PAS_chr1-1_0172_ERADL_sec_Sbh1p_Sss1p_Ssh1p_Cdc48p_Ubx2p_Ufd1p_Npl4p_complex)
   8 Ubiquitin_for_Transfer [cytoplasm] + PAS_chr1-1_0172_DSB_misf_G5 [endoplasmic reticulum] → 8 Ubiquitin [cytoplasm] + PAS_chr1-1_0172_DSB_misf_G6 [cytoplasm]

1323. PAS_chr1-1_0172_DSB_COPII_common_ERGLA_Sec12p_Sar1p_Sec23p_Sec24p_Erv29p COPII formation (PAS_chr1-1_0172_COPII_ERGL_sec_Sec13p_Sec31p_Sec16p_Sed4p_Sec5p_Sec17p_complex)
   PAS_chr1-1_0172_DSB_COP_coated [endoplasmic reticulum] → PAS_chr1-1_0172_DSB_COP_coated [cytoplasm]

1324. PAS_chr1-1_0172_DSB_COPII_common_ERGLA_Ypt1p_Uso1p_Bet3p_Bet5p_Trs20p_Trs23p_Trs31p_Trs33p COPII fusion (PAS_chr1-1_0172_COPII_ERGL_sec_Ypt1p_Uso1p_Bet3p_Bet5p_Trs20p_Trs23p_Trs31p_Trs33p_complex)
   H2O [cytoplasm] + GTP [cytoplasm] + PAS_chr1-1_0172_DSB_COP_coated [cytoplasm] → H+ [cytoplasm] + Phosphate [cytoplasm] + GDP [cytoplasm] + PAS_chr1-1_0172_DSB [Golgi]

1325. PAS chr1-1 0172 DSB mature transportFromGolgiToOthercompartment (PAS_chr1-1_0172_transportFromGolgiToOthercompartment)
   PAS_chr1-1_0172_DSB_mature [Golgi] → PAS_chr1-1_0172_folding [mitochondrion]

1326. Importing PAS_chr1-1_0191 into m (PAS_chr1-1_0191_importing_m)
   PAS_chr1-1_0191_peptide [cytoplasm] → PAS_chr1-1_0191_peptide [mitochondrion]

1327. export PAS_chr1-1_0191 subunit from m (PAS_chr1-1_0191_subunit_export_m)
   PAS_chr1-1_0191_subunit [mitochondrion] → PAS_chr1-1_0191_subunit [cytoplasm]

1328. export PAS_chr1-1_0191 subunit from m (PAS_chr11_0191_subunit_export_m)
   PAS_chr1-1_0191_subunit [mitochondrion] → PAS_chr1-1_0191_subunit [cytoplasm]

1329. Importing PAS_chr1-1_0200 into m (PAS_chr1-1_0200_importing_m)
   PAS_chr1-1_0200_peptide [cytoplasm] → PAS_chr1-1_0200_peptide [mitochondrion]

1330. export PAS_chr1-1_0200 subunit from m (PAS_chr1-1_0200_subunit_export_m)
   PAS_chr1-1_0200_subunit [mitochondrion] → PAS_chr1-1_0200_subunit [cytoplasm]

1331. export PAS_chr1-1_0200 subunit from m (PAS_chr11_0200_subunit_export_m)
   PAS_chr1-1_0200_subunit [mitochondrion] → PAS_chr1-1_0200_subunit [cytoplasm]

1332. Importing PAS_chr1-1_0202 into m (PAS_chr1-1_0202_importing_m)
   PAS_chr1-1_0202_peptide [cytoplasm] → PAS_chr1-1_0202_peptide [mitochondrion]

1333. export PAS_chr1-1_0202 subunit from m (PAS_chr1-1_0202_subunit_export_m)
   PAS_chr1-1_0202_subunit [mitochondrion] → PAS_chr1-1_0202_subunit [cytoplasm]

1334. export PAS_chr1-1_0202 subunit from m (PAS_chr11_0202_subunit_export_m)
   PAS_chr1-1_0202_subunit [mitochondrion] → PAS_chr1-1_0202_subunit [cytoplasm]

1335. PAS_chr1-1_0203_Post_translation_PSTA_sec_BIP_NEFS_complex
   15 H2O [cytoplasm] + 15 ATP [cytoplasm] + PAS_chr1-1_0203_translocate_3 [cytoplasm] → 15 H+ [cytoplasm] + 15 Phosphate [cytoplasm] + 15 ADP [cytoplasm] + PAS_chr1-1_0203 [endoplasmic reticulum]

1336. PAS_chr1-1_0203_Signal peptidase (PAS_chr1-1_0203_Post_translation_TC_sec_SPC_complex)
   H2O [cytoplasm] + PAS_chr1-1_0203_translocate_3 [cytoplasm] → PAS_chr1-1_0203 [endoplasmic reticulum] + PAS_chr1-1_0203_sp [endoplasmic reticulum]

1337. PAS_chr1-1_0203_export sp to cytosol (PAS_chr1-1_0203_export_sp_to_c)
   PAS_chr1-1_0203_sp [endoplasmic reticulum] → PAS_chr1-1_0203_sp [cytoplasm]

1338. PAS_chr1-1_0203_M9_Survaliancecplx formation of misfoled protein_Yos9p_Hrd1p_Hrd3p (PAS_chr1-1_0203_ERADL_sec_Sbh1p_Sss1p_Ssh1p_Cdc48p_Ubx2p_Ufd1p_Npl4p_complex)
   8 Ubiquitin_for_Transfer [cytoplasm] + PAS_chr1-1_0203_M9_misf_G5 [endoplasmic reticulum] → 8 Ubiquitin [cytoplasm] + PAS_chr1-1_0203_M9_misf_G6 [cytoplasm]

1339. PAS chr1-1 0203 M9 ERAD sec Dsk2p Rad23p Png1p Uba1p complex (PAS_chr1-1_0203_ERAD7A_sec_Dsk2p_Rad23p_Png1p_Uba1p_complex)
   PAS_chr1-1_0203_M9_misf_G6 [cytoplasm] → 2 N-Acetyl-D-glucosamine 1-phosphate [cytoplasm] + 7 D-Mannose [endoplasmic reticulum] + PAS_chr1-1_0203_misfolding [cytoplasm]

1340. PAS_chr1-1_0203_M8_COPII_common_ERGLA_Sec12p_Sar1p_Sec23p_Sec24p_Erv29p COPII formation (PAS_chr1-1_0203_COPII_ERGL_sec_Sec13p_Sec31p_Sec16p_Sed4p_Sec5p_Sec17p_complex)
   PAS_chr1-1_0203_M8_COP_coated [endoplasmic reticulum] → PAS_chr1-1_0203_M8_COP_coated [cytoplasm]

1341. PAS_chr1-1_0203_M8_COPII_common_ERGLA_Ypt1p_Uso1p_bug1p_Bet3p_Bet5p_Trs20p_Trs23p_Trs31p_Trs33p COPII fusion (PAS_chr1-1_0203_COPII_ERGL_sec_Ypt1p_Uso1p_bug1p_Bet3p_Bet5p_Trs20p_Trs23p_Trs31p_Trs33p_complex)
   H2O [cytoplasm] + GTP [cytoplasm] + PAS_chr1-1_0203_M8_COP_coated [cytoplasm] → H+ [cytoplasm] + Phosphate [cytoplasm] + GDP [cytoplasm] + PAS_chr1-1_0203_M8 [Golgi]

1342. PAS chr1-1 0203 M8 GNG G4 mature LDSV Arf1p Sec3p Sec5p Sec6p Sec8p Sec10p Sec15p Exo70p Exo84p Sec4p Chc1p Clc1p (PAS_chr1-1_0203_LDSV_sec_Arf1p_Sec3p_Sec5p_Sec6p_Sec8p_Sec10p_Sec15p_Exo70p_Exo84p_Sec4p_Chc1p_Clc1p_complex)
   H2O [cytoplasm] + GTP [cytoplasm] + PAS_chr1-1_0203_M8_GNG_G4_mature [Golgi] → H+ [cytoplasm] + Phosphate [cytoplasm] + GDP [cytoplasm] + PAS_chr1-1_0203_folding [cell envelope]

1343. AMETt2_no_1_fwd_complex_formation
   PAS_chr1-1_0203_folding [cell envelope] → AMETt2_no_1_fwd_complex [cytoplasm]

1344. ASNt2r_no_3_fwd_complex_formation
   PAS_chr1-1_0203_folding [cell envelope] → ASNt2r_no_3_fwd_complex [cytoplasm]

1345. ASNt2r_no_3_rvs_complex_formation
   PAS_chr1-1_0203_folding [cell envelope] → ASNt2r_no_3_rvs_complex [cytoplasm]

1346. CYSt2r_no_2_fwd_complex_formation
   PAS_chr1-1_0203_folding [cell envelope] → CYSt2r_no_2_fwd_complex [cytoplasm]

1347. CYSt2r_no_2_rvs_complex_formation
   PAS_chr1-1_0203_folding [cell envelope] → CYSt2r_no_2_rvs_complex [cytoplasm]

1348. GLNt2r_no_3_fwd_complex_formation
   PAS_chr1-1_0203_folding [cell envelope] → GLNt2r_no_3_fwd_complex [cytoplasm]

1349. GLNt2r_no_3_rvs_complex_formation
   PAS_chr1-1_0203_folding [cell envelope] → GLNt2r_no_3_rvs_complex [cytoplasm]

1350. HISt2r_no_2_fwd_complex_formation
   PAS_chr1-1_0203_folding [cell envelope] → HISt2r_no_2_fwd_complex [cytoplasm]

1351. HISt2r_no_2_rvs_complex_formation
   PAS_chr1-1_0203_folding [cell envelope] → HISt2r_no_2_rvs_complex [cytoplasm]

1352. LEUt2r_no_2_fwd_complex_formation
   PAS_chr1-1_0203_folding [cell envelope] → LEUt2r_no_2_fwd_complex [cytoplasm]

1353. LEUt2r_no_2_rvs_complex_formation
   PAS_chr1-1_0203_folding [cell envelope] → LEUt2r_no_2_rvs_complex [cytoplasm]

1354. METt2r_no_4_fwd_complex_formation
   PAS_chr1-1_0203_folding [cell envelope] → METt2r_no_4_fwd_complex [cytoplasm]

1355. METt2r_no_4_rvs_complex_formation
   PAS_chr1-1_0203_folding [cell envelope] → METt2r_no_4_rvs_complex [cytoplasm]

1356. MMETt2_no_1_fwd_complex_formation
   PAS_chr1-1_0203_folding [cell envelope] → MMETt2_no_1_fwd_complex [cytoplasm]

1357. SERt2r_no_3_fwd_complex_formation
   PAS_chr1-1_0203_folding [cell envelope] → SERt2r_no_3_fwd_complex [cytoplasm]

1358. SERt2r_no_3_rvs_complex_formation
   PAS_chr1-1_0203_folding [cell envelope] → SERt2r_no_3_rvs_complex [cytoplasm]

1359. THRt2r_no_2_fwd_complex_formation
   PAS_chr1-1_0203_folding [cell envelope] → THRt2r_no_2_fwd_complex [cytoplasm]

1360. THRt2r_no_2_rvs_complex_formation
   PAS_chr1-1_0203_folding [cell envelope] → THRt2r_no_2_rvs_complex [cytoplasm]

1361. Importing PAS_chr1-1_0212 into m (PAS_chr1-1_0212_importing_m)
   PAS_chr1-1_0212_peptide [cytoplasm] → PAS_chr1-1_0212_peptide [mitochondrion]

1362. export PAS_chr1-1_0212 subunit from m (PAS_chr1-1_0212_subunit_export_m)
   PAS_chr1-1_0212_subunit [mitochondrion] → PAS_chr1-1_0212_subunit [cytoplasm]

1363. export PAS_chr1-1_0212 subunit from m (PAS_chr11_0212_subunit_export_m)
   PAS_chr1-1_0212_subunit [mitochondrion] → PAS_chr1-1_0212_subunit [cytoplasm]

1364. PAS_chr1-1_0215_Post_translation_PSTA_sec_BIP_NEFS_complex
   20 H2O [cytoplasm] + 20 ATP [cytoplasm] + PAS_chr1-1_0215_translocate_3 [cytoplasm] → 20 H+ [cytoplasm] + 20 Phosphate [cytoplasm] + 20 ADP [cytoplasm] + PAS_chr1-1_0215 [endoplasmic reticulum]

1365. PAS_chr1-1_0215_Signal peptidase (PAS_chr1-1_0215_Post_translation_TC_sec_SPC_complex)
   H2O [cytoplasm] + PAS_chr1-1_0215_translocate_3 [cytoplasm] → PAS_chr1-1_0215 [endoplasmic reticulum] + PAS_chr1-1_0215_sp [endoplasmic reticulum]

1366. PAS_chr1-1_0215_export sp to cytosol (PAS_chr1-1_0215_export_sp_to_c)
   PAS_chr1-1_0215_sp [endoplasmic reticulum] → PAS_chr1-1_0215_sp [cytoplasm]

1367. PAS_chr1-1_0215_Survaliancecplx formation of misfoled protein_Yos9p_Hrd1p_Hrd3p (PAS_chr1-1_0215_ERADL_sec_Sbh1p_Sss1p_Ssh1p_Cdc48p_Ubx2p_Ufd1p_Npl4p_complex)
   8 Ubiquitin_for_Transfer [cytoplasm] + PAS_chr1-1_0215_misf_G5 [endoplasmic reticulum] → 8 Ubiquitin [cytoplasm] + PAS_chr1-1_0215_misf_G6 [cytoplasm]

1368. PAS_chr1-1_0215_COPII_common_ERGLA_Sec12p_Sar1p_Sec23p_Sec24p_Erv29p COPII formation (PAS_chr1-1_0215_COPII_ERGL_sec_Sec13p_Sec31p_Sec16p_Sed4p_Sec5p_Sec17p_complex)
   PAS_chr1-1_0215_COP_coated [endoplasmic reticulum] → PAS_chr1-1_0215_COP_coated [cytoplasm]

1369. PAS_chr1-1_0215_COPII_common_ERGLA_Ypt1p_Uso1p_Bet3p_Bet5p_Trs20p_Trs23p_Trs31p_Trs33p COPII fusion (PAS_chr1-1_0215_COPII_ERGL_sec_Ypt1p_Uso1p_Bet3p_Bet5p_Trs20p_Trs23p_Trs31p_Trs33p_complex)
   H2O [cytoplasm] + GTP [cytoplasm] + PAS_chr1-1_0215_COP_coated [cytoplasm] → H+ [cytoplasm] + Phosphate [cytoplasm] + GDP [cytoplasm] + PAS_chr1-1_0215 [Golgi]

1370. PAS chr1-1 0215 mature GLER COPI formation Arf1p Gea2p Rer1p Erd2p Cop1p Sec26p Sec27p Sec21p Ret2p Sec28p Ret3p (PAS_chr1-1_0215_GLER_COPI_formation_sec_Arf1p_Gea2p_Rer1p_Erd2p_Cop1p_Sec26p_Sec27p_Sec21p_Ret2p_Sec28p_Ret3p_complex)
   2 H2O [cytoplasm] + 2 GTP [cytoplasm] + PAS_chr1-1_0215_mature [Golgi] → 2 H+ [cytoplasm] + 2 Phosphate [cytoplasm] + 2 GDP [cytoplasm] + PAS_chr1-1_0215_mature_COPI_G1 [cytoplasm]

1371. PAS chr1-1 0215 mature GLER COPI uncoating and fission Rer1p Ret2p Cop1p Sec27p Sec21p Bet1p (PAS_chr1-1_0215_GLER_COPI_uncoating_and_fission_sec_Rer1p_Ret2p_Cop1p_Sec27p_Sec21p_Bet1p_complex)
   PAS_chr1-1_0215_mature_COPI_G1 [cytoplasm] → PAS_chr1-1_0215_mature [endoplasmic reticulum]

1372. PAS_chr1-1_0215_mature_GLER3_final demand (PAS_chr1-1_0215_GLER3_Final_demand)
   PAS_chr1-1_0215_mature [endoplasmic reticulum] → PAS_chr1-1_0215_folding [endoplasmic reticulum membrane]

1373. MG1er_no_1_fwd_complex_formation
   PAS_chr1-1_0215_folding [endoplasmic reticulum membrane] → MG1er_no_1_fwd_complex [cytoplasm]

1374. PAS_chr1-1_0220_Post_translation_PSTA_sec_BIP_NEFS_complex
   41 H2O [cytoplasm] + 41 ATP [cytoplasm] + PAS_chr1-1_0220_translocate_3 [cytoplasm] → 41 H+ [cytoplasm] + 41 Phosphate [cytoplasm] + 41 ADP [cytoplasm] + PAS_chr1-1_0220 [endoplasmic reticulum]

1375. PAS_chr1-1_0220_Signal peptidase (PAS_chr1-1_0220_Post_translation_TC_sec_SPC_complex)
   H2O [cytoplasm] + PAS_chr1-1_0220_translocate_3 [cytoplasm] → PAS_chr1-1_0220 [endoplasmic reticulum] + PAS_chr1-1_0220_sp [endoplasmic reticulum]

1376. PAS_chr1-1_0220_export sp to cytosol (PAS_chr1-1_0220_export_sp_to_c)
   PAS_chr1-1_0220_sp [endoplasmic reticulum] → PAS_chr1-1_0220_sp [cytoplasm]

1377. PAS_chr1-1_0220_OG_M1_M9_Survaliancecplx formation of misfoled protein_Yos9p_Hrd1p_Hrd3p (PAS_chr1-1_0220_ERADL_sec_Sbh1p_Sss1p_Ssh1p_Cdc48p_Ubx2p_Ufd1p_Npl4p_complex)
   8 Ubiquitin_for_Transfer [cytoplasm] + PAS_chr1-1_0220_OG_M1_M9_misf_G5 [endoplasmic reticulum] → 8 Ubiquitin [cytoplasm] + PAS_chr1-1_0220_OG_M1_M9_misf_G6 [cytoplasm]

1378. PAS chr1-1 0220 OG M1 M9 ERAD sec Dsk2p Rad23p Png1p Uba1p complex (PAS_chr1-1_0220_ERAD7A_sec_Dsk2p_Rad23p_Png1p_Uba1p_complex)
   PAS_chr1-1_0220_OG_M1_M9_misf_G6 [cytoplasm] → 6 N-Acetyl-D-glucosamine 1-phosphate [cytoplasm] + 22 D-Mannose [endoplasmic reticulum] + PAS_chr1-1_0220_misfolding [cytoplasm]

1379. PAS_chr1-1_0220_OG_M1_M8_COPII_common_ERGLA_Sec12p_Sar1p_Sec23p_Sec24p_Erv29p COPII formation (PAS_chr1-1_0220_COPII_ERGL_sec_Sec13p_Sec31p_Sec16p_Sed4p_Sec5p_Sec17p_complex)
   PAS_chr1-1_0220_OG_M1_M8_COP_coated [endoplasmic reticulum] → PAS_chr1-1_0220_OG_M1_M8_COP_coated [cytoplasm]

1380. PAS_chr1-1_0220_OG_M1_M8_COPII_common_ERGLA_Ypt1p_Uso1p_bug1p_Bet3p_Bet5p_Trs20p_Trs23p_Trs31p_Trs33p COPII fusion (PAS_chr1-1_0220_COPII_ERGL_sec_Ypt1p_Uso1p_bug1p_Bet3p_Bet5p_Trs20p_Trs23p_Trs31p_Trs33p_complex)
   H2O [cytoplasm] + GTP [cytoplasm] + PAS_chr1-1_0220_OG_M1_M8_COP_coated [cytoplasm] → H+ [cytoplasm] + Phosphate [cytoplasm] + GDP [cytoplasm] + PAS_chr1-1_0220_OG_M1_M8 [Golgi]

1381. PAS_chr1-1_0220_OG_M1_M8_GNG_G4_GOG_G1_mature_Direct vacuol transit pathway_Apl6p_Aps3p_Apm3p_Apl5p_Vam3p_Clc1p_Chc1p_Arf1p_Swa2p_Vps1p (PAS_chr1-1_0220_ALPtransport_sec_Apl6p_Aps3p_Apm3p_Apl5p_Vam3p_Clc1p_Chc1p_Arf1p_Swa2p_Vps1p_complex)
   4 H2O [cytoplasm] + 4 GTP [cytoplasm] + PAS_chr1-1_0220_OG_M1_M8_GNG_G4_GOG_G1_mature [Golgi] → 4 H+ [cytoplasm] + 4 Phosphate [cytoplasm] + 4 GDP [cytoplasm] + PAS_chr1-1_0220_folding [vacuolar membrane]

1382. TCHOLAabcv_no_1_fwd_complex_formation
   PAS_chr1-1_0220_folding [vacuolar membrane] → TCHOLAabcv_no_1_fwd_complex [cytoplasm]

1383. Importing PAS_chr1-1_0221 into vm (PAS_chr1-1_0221_importing_vm)
   PAS_chr1-1_0221_peptide [cytoplasm] → PAS_chr1-1_0221_peptide [vacuolar membrane]

1384. export PAS_chr1-1_0221 subunit from vm (PAS_chr1-1_0221_subunit_export_vm)
   PAS_chr1-1_0221_subunit [vacuolar membrane] → PAS_chr1-1_0221_subunit [cytoplasm]

1385. export PAS_chr1-1_0221 subunit from vm (PAS_chr11_0221_subunit_export_vm)
   PAS_chr1-1_0221_subunit [vacuolar membrane] → PAS_chr1-1_0221_subunit [cytoplasm]

1386. Importing PAS_chr1-1_0233 into m (PAS_chr1-1_0233_importing_m)
   PAS_chr1-1_0233_peptide [cytoplasm] → PAS_chr1-1_0233_peptide [mitochondrion]

1387. export PAS_chr1-1_0233 subunit from m (PAS_chr1-1_0233_subunit_export_m)
   PAS_chr1-1_0233_subunit [mitochondrion] → PAS_chr1-1_0233_subunit [cytoplasm]

1388. export PAS_chr1-1_0233 subunit from m (PAS_chr11_0233_subunit_export_m)
   PAS_chr1-1_0233_subunit [mitochondrion] → PAS_chr1-1_0233_subunit [cytoplasm]

1389. Importing PAS_chr1-1_0241 into m (PAS_chr1-1_0241_importing_m)
   PAS_chr1-1_0241_peptide [cytoplasm] → PAS_chr1-1_0241_peptide [mitochondrion]

1390. export PAS_chr1-1_0241 subunit from m (PAS_chr1-1_0241_subunit_export_m)
   PAS_chr1-1_0241_subunit [mitochondrion] → PAS_chr1-1_0241_subunit [cytoplasm]

1391. export PAS_chr1-1_0241 subunit from m (PAS_chr11_0241_subunit_export_m)
   PAS_chr1-1_0241_subunit [mitochondrion] → PAS_chr1-1_0241_subunit [cytoplasm]

1392. Importing PAS_chr1-1_0243 into m (PAS_chr1-1_0243_importing_m)
   PAS_chr1-1_0243_peptide [cytoplasm] → PAS_chr1-1_0243_peptide [mitochondrion]

1393. export PAS_chr1-1_0243 subunit from m (PAS_chr1-1_0243_subunit_export_m)
   PAS_chr1-1_0243_subunit [mitochondrion] → PAS_chr1-1_0243_subunit [cytoplasm]

1394. export PAS_chr1-1_0243 subunit from m (PAS_chr11_0243_subunit_export_m)
   PAS_chr1-1_0243_subunit [mitochondrion] → PAS_chr1-1_0243_subunit [cytoplasm]

1395. Importing PAS_chr1-1_0259 into n (PAS_chr1-1_0259_importing_n)
   PAS_chr1-1_0259_peptide [cytoplasm] → PAS_chr1-1_0259_peptide [nucleus]

1396. export PAS_chr1-1_0259 subunit from n (PAS_chr1-1_0259_subunit_export_n)
   PAS_chr1-1_0259_subunit [nucleus] → PAS_chr1-1_0259_subunit [cytoplasm]

1397. export PAS_chr1-1_0259 subunit from n (PAS_chr11_0259_subunit_export_n)
   PAS_chr1-1_0259_subunit [nucleus] → PAS_chr1-1_0259_subunit [cytoplasm]

1398. Importing PAS_chr1-1_0266 into vm (PAS_chr1-1_0266_importing_vm)
   PAS_chr1-1_0266_peptide [cytoplasm] → PAS_chr1-1_0266_peptide [vacuolar membrane]

1399. export PAS_chr1-1_0266 subunit from vm (PAS_chr1-1_0266_subunit_export_vm)
   PAS_chr1-1_0266_subunit [vacuolar membrane] → PAS_chr1-1_0266_subunit [cytoplasm]

1400. export PAS_chr1-1_0266 subunit from vm (PAS_chr11_0266_subunit_export_vm)
   PAS_chr1-1_0266_subunit [vacuolar membrane] → PAS_chr1-1_0266_subunit [cytoplasm]

1401. PAS_chr1-1_0286_Post_translation_PSTA_sec_BIP_NEFS_complex
   19 H2O [cytoplasm] + 19 ATP [cytoplasm] + PAS_chr1-1_0286_translocate_3 [cytoplasm] → 19 H+ [cytoplasm] + 19 Phosphate [cytoplasm] + 19 ADP [cytoplasm] + PAS_chr1-1_0286 [endoplasmic reticulum]

1402. PAS_chr1-1_0286_Signal peptidase (PAS_chr1-1_0286_Post_translation_TC_sec_SPC_complex)
   H2O [cytoplasm] + PAS_chr1-1_0286_translocate_3 [cytoplasm] → PAS_chr1-1_0286 [endoplasmic reticulum] + PAS_chr1-1_0286_sp [endoplasmic reticulum]

1403. PAS_chr1-1_0286_export sp to cytosol (PAS_chr1-1_0286_export_sp_to_c)
   PAS_chr1-1_0286_sp [endoplasmic reticulum] → PAS_chr1-1_0286_sp [cytoplasm]

1404. PAS_chr1-1_0286_ERADM_sec_Sbh1p_Sss1p_Ssh1p_Cdc48p_Ubx2p_Ufd1p_Npl4p_complex
   8 Ubiquitin_for_Transfer [cytoplasm] + PAS_chr1-1_0286_misf_G5 [endoplasmic reticulum] → 8 Ubiquitin [cytoplasm] + PAS_chr1-1_0286_misf_G6 [cytoplasm]

1405. PAS_chr1-1_0286_COPII_common_ERGLA_Sec12p_Sar1p_Sec23p_Sec24p_Erv29p COPII formation (PAS_chr1-1_0286_COPII_ERGL_sec_Sec13p_Sec31p_Sec16p_Sed4p_Sec5p_Sec17p_complex)
   PAS_chr1-1_0286_COP_coated [endoplasmic reticulum] → PAS_chr1-1_0286_COP_coated [cytoplasm]

1406. PAS_chr1-1_0286_COPII_common_ERGLA_Ypt1p_Uso1p_bug1p_Bet3p_Bet5p_Trs20p_Trs23p_Trs31p_Trs33p COPII fusion (PAS_chr1-1_0286_COPII_ERGL_sec_Ypt1p_Uso1p_bug1p_Bet3p_Bet5p_Trs20p_Trs23p_Trs31p_Trs33p_complex)
   H2O [cytoplasm] + GTP [cytoplasm] + PAS_chr1-1_0286_COP_coated [cytoplasm] → H+ [cytoplasm] + Phosphate [cytoplasm] + GDP [cytoplasm] + PAS_chr1-1_0286 [Golgi]

1407. PAS chr1-1 0286 mature GLER COPI formation Arf1p Gea2p Rer1p Erd2p Cop1p Sec26p Sec27p Sec21p Ret2p Sec28p Ret3p (PAS_chr1-1_0286_GLER_COPI_formation_sec_Arf1p_Gea2p_Rer1p_Erd2p_Cop1p_Sec26p_Sec27p_Sec21p_Ret2p_Sec28p_Ret3p_complex)
   2 H2O [cytoplasm] + 2 GTP [cytoplasm] + PAS_chr1-1_0286_mature [Golgi] → 2 H+ [cytoplasm] + 2 Phosphate [cytoplasm] + 2 GDP [cytoplasm] + PAS_chr1-1_0286_mature_COPI_G1 [cytoplasm]

1408. PAS chr1-1 0286 mature GLER COPI uncoating and fission Rer1p Ret2p Cop1p Sec27p Sec21p Bet1p (PAS_chr1-1_0286_GLER_COPI_uncoating_and_fission_sec_Rer1p_Ret2p_Cop1p_Sec27p_Sec21p_Bet1p_complex)
   PAS_chr1-1_0286_mature_COPI_G1 [cytoplasm] → PAS_chr1-1_0286_mature [endoplasmic reticulum]

1409. PAS_chr1-1_0286_mature_GLER3_final demand (PAS_chr1-1_0286_GLER3_Final_demand)
   PAS_chr1-1_0286_mature [endoplasmic reticulum] → PAS_chr1-1_0286_folding [endoplasmic reticulum membrane]

1410. OPMT1_no_4_fwd_complex_formation
   PAS_chr1-1_0286_folding [endoplasmic reticulum membrane] → OPMT1_no_4_fwd_complex [cytoplasm]

1411. OPMT2_no_4_fwd_complex_formation
   PAS_chr1-1_0286_folding [endoplasmic reticulum membrane] → OPMT2_no_4_fwd_complex [cytoplasm]

1412. OGLYCOS_no_4_fwd_complex_formation
   PAS_chr1-1_0286_folding [endoplasmic reticulum membrane] → OGLYCOS_no_4_fwd_complex [cytoplasm]

1413. OGLYCOS_no_4_rvs_complex_formation
   PAS_chr1-1_0286_folding [endoplasmic reticulum membrane] → OGLYCOS_no_4_rvs_complex [cytoplasm]

1414. sec_Pmt2p_Pmt5p_Pmt1p_Pmt6p_Pmt4p_complex_formation
   PAS_chr2-1_0256_folding [endoplasmic reticulum membrane] + PAS_chr2-1_0212_folding [endoplasmic reticulum membrane] + PAS_chr4_0777_folding [endoplasmic reticulum membrane] + PAS_chr1-1_0286_folding [endoplasmic reticulum membrane] + PAS_chr1-4_0034_folding [cytoplasm] → sec_Pmt2p_Pmt5p_Pmt1p_Pmt6p_Pmt4p_complex [endoplasmic reticulum membrane]

1415. PAS_chr1-1_0287_Post_translation_PSTA_sec_BIP_NEFS_complex
   13 H2O [cytoplasm] + 13 ATP [cytoplasm] + PAS_chr1-1_0287_translocate_3 [cytoplasm] → 13 H+ [cytoplasm] + 13 Phosphate [cytoplasm] + 13 ADP [cytoplasm] + PAS_chr1-1_0287 [endoplasmic reticulum]

1416. PAS_chr1-1_0287_Signal peptidase (PAS_chr1-1_0287_Post_translation_TC_sec_SPC_complex)
   H2O [cytoplasm] + PAS_chr1-1_0287_translocate_3 [cytoplasm] → PAS_chr1-1_0287 [endoplasmic reticulum] + PAS_chr1-1_0287_sp [endoplasmic reticulum]

1417. PAS_chr1-1_0287_export sp to cytosol (PAS_chr1-1_0287_export_sp_to_c)
   PAS_chr1-1_0287_sp [endoplasmic reticulum] → PAS_chr1-1_0287_sp [cytoplasm]

1418. PAS_chr1-1_0287_M9_Survaliancecplx formation of misfoled protein_Yos9p_Hrd1p_Hrd3p (PAS_chr1-1_0287_ERADL_sec_Sbh1p_Sss1p_Ssh1p_Cdc48p_Ubx2p_Ufd1p_Npl4p_complex)
   8 Ubiquitin_for_Transfer [cytoplasm] + PAS_chr1-1_0287_M9_misf_G5 [endoplasmic reticulum] → 8 Ubiquitin [cytoplasm] + PAS_chr1-1_0287_M9_misf_G6 [cytoplasm]

1419. PAS chr1-1 0287 M9 ERAD sec Dsk2p Rad23p Png1p Uba1p complex (PAS_chr1-1_0287_ERAD7A_sec_Dsk2p_Rad23p_Png1p_Uba1p_complex)
   PAS_chr1-1_0287_M9_misf_G6 [cytoplasm] → 4 N-Acetyl-D-glucosamine 1-phosphate [cytoplasm] + 14 D-Mannose [endoplasmic reticulum] + PAS_chr1-1_0287_misfolding [cytoplasm]

1420. PAS_chr1-1_0287_M8_COPII_common_ERGLA_Sec12p_Sar1p_Sec23p_Sec24p_Erv29p COPII formation (PAS_chr1-1_0287_COPII_ERGL_sec_Sec13p_Sec31p_Sec16p_Sed4p_Sec5p_Sec17p_complex)
   PAS_chr1-1_0287_M8_COP_coated [endoplasmic reticulum] → PAS_chr1-1_0287_M8_COP_coated [cytoplasm]

1421. PAS_chr1-1_0287_M8_COPII_common_ERGLA_Ypt1p_Uso1p_bug1p_Bet3p_Bet5p_Trs20p_Trs23p_Trs31p_Trs33p COPII fusion (PAS_chr1-1_0287_COPII_ERGL_sec_Ypt1p_Uso1p_bug1p_Bet3p_Bet5p_Trs20p_Trs23p_Trs31p_Trs33p_complex)
   H2O [cytoplasm] + GTP [cytoplasm] + PAS_chr1-1_0287_M8_COP_coated [cytoplasm] → H+ [cytoplasm] + Phosphate [cytoplasm] + GDP [cytoplasm] + PAS_chr1-1_0287_M8 [Golgi]

1422. PAS chr1-1 0287 M8 GNG G4 mature LDSV Arf1p Sec3p Sec5p Sec6p Sec8p Sec10p Sec15p Exo70p Exo84p Sec4p Chc1p Clc1p (PAS_chr1-1_0287_LDSV_sec_Arf1p_Sec3p_Sec5p_Sec6p_Sec8p_Sec10p_Sec15p_Exo70p_Exo84p_Sec4p_Chc1p_Clc1p_complex)
   H2O [cytoplasm] + GTP [cytoplasm] + PAS_chr1-1_0287_M8_GNG_G4_mature [Golgi] → H+ [cytoplasm] + Phosphate [cytoplasm] + GDP [cytoplasm] + PAS_chr1-1_0287_folding [cell envelope]

1423. ALLTTti_no_1_fwd_complex_formation
   PAS_chr1-1_0287_folding [cell envelope] → ALLTTti_no_1_fwd_complex [cytoplasm]

1424. ALLTNti_no_1_fwd_complex_formation
   PAS_chr1-1_0287_folding [cell envelope] → ALLTNti_no_1_fwd_complex [cytoplasm]

1425. Importing PAS_chr1-1_0315 into m (PAS_chr1-1_0315_importing_m)
   PAS_chr1-1_0315_peptide [cytoplasm] → PAS_chr1-1_0315_peptide [mitochondrion]

1426. export PAS_chr1-1_0315 subunit from m (PAS_chr1-1_0315_subunit_export_m)
   PAS_chr1-1_0315_subunit [mitochondrion] → PAS_chr1-1_0315_subunit [cytoplasm]

1427. export PAS_chr1-1_0315 subunit from m (PAS_chr11_0315_subunit_export_m)
   PAS_chr1-1_0315_subunit [mitochondrion] → PAS_chr1-1_0315_subunit [cytoplasm]

1428. Importing PAS_chr1-1_0319 into p (PAS_chr1-1_0319_importing_p)
   PAS_chr1-1_0319_peptide [cytoplasm] → PAS_chr1-1_0319_peptide [peroxisome]

1429. export PAS_chr1-1_0319 subunit from p (PAS_chr1-1_0319_subunit_export_p)
   PAS_chr1-1_0319_subunit [peroxisome] → PAS_chr1-1_0319_subunit [cytoplasm]

1430. export PAS_chr1-1_0319 subunit from p (PAS_chr11_0319_subunit_export_p)
   PAS_chr1-1_0319_subunit [peroxisome] → PAS_chr1-1_0319_subunit [cytoplasm]

1431. Importing PAS_chr1-1_0322 into m (PAS_chr1-1_0322_importing_m)
   PAS_chr1-1_0322_peptide [cytoplasm] → PAS_chr1-1_0322_peptide [mitochondrion]

1432. export PAS_chr1-1_0322 subunit from m (PAS_chr1-1_0322_subunit_export_m)
   PAS_chr1-1_0322_subunit [mitochondrion] → PAS_chr1-1_0322_subunit [cytoplasm]

1433. export PAS_chr1-1_0322 subunit from m (PAS_chr11_0322_subunit_export_m)
   PAS_chr1-1_0322_subunit [mitochondrion] → PAS_chr1-1_0322_subunit [cytoplasm]

1434. PAS_chr1-1_0341_Post_translation_PSTA_sec_BIP_NEFS_complex
   13 H2O [cytoplasm] + 13 ATP [cytoplasm] + PAS_chr1-1_0341_translocate_3 [cytoplasm] → 13 H+ [cytoplasm] + 13 Phosphate [cytoplasm] + 13 ADP [cytoplasm] + PAS_chr1-1_0341 [endoplasmic reticulum]